One subsystem of AGORA2 Streptococcus agalactiae PR06, a genome-scale metabolic model of Streptococcus agalactiae PR06, version 2.01: 4 reactions and 3 genes.

1. Dimethylallyltranstransferase, EC 2.5.1.1
   Dimethylallyl diphosphate + Isopentenyl diphosphate → Geranyl diphosphate + Diphosphate  (cytosol)
   Genes: unknown genes and G423_RS0108605

2. Geranyltranstransferase, EC 2.5.1.10
   Geranyl diphosphate + Isopentenyl diphosphate → Farnesyl diphosphate + Diphosphate  (cytosol)
   Genes: unknown genes and G423_RS0108605 and unknown gene) or G423_RS0108605

3. Farnesyltranstransferase, EC 2.5.1.29
   Farnesyl diphosphate + Isopentenyl diphosphate → 2-trans,6-trans,10-trans-geranylgeranyl diphosphate(3-) + Diphosphate  (cytosol)
   Genes: G423_RS0102890

4. Farnesyltranstransferase (Trans, Trans, Cis-Geranylgeranyl Diphosphate-Generating), EC 2.5.1.-
   Farnesyl diphosphate + Isopentenyl diphosphate → Diphosphate + trans,trans,cis-Geranylgeranyl diphosphate  (cytosol)
   Genes: G423_RS0104615

Subsystem: Cholesterol metabolism